MGYG000314960.gff (ParkinsonLab/ChickenGIT_modeling): 4-nitrotoluene degradation I
Organism: an organism or community that the file does not name
5 reactions and 1 gene.

1. Benzaldehyde:NAD+ oxidoreductase, EC 1.2.1.28
   H2O + NAD + Benzaldehyde <-> 2 H+ + NADH + Benzoate  (cytosol)
   Genes: MGYG000314960_4_14724_16154

2. Gentisate aldehyde:NAD+ oxidoreductase, EC 1.2.1.29
   H2O + NAD + Gentisate aldehyde <-> 2 H+ + NADH + Gentisate  (cytosol)
   Genes: MGYG000314960_4_14724_16154

3. 4-Hydroxyphenylacetaldehyde:NAD+ oxidoreductase, EC 1.2.1.29
   H2O + NAD + 4-Hydroxyphenylacetaldehyde <-> 2 H+ + NADH + 4-Hydroxyphenylacetate  (cytosol)
   Genes: MGYG000314960_4_14724_16154

4. 3,4-Dihydroxyphenylacetaldehyde:NAD+ oxidoreductase, EC 1.2.1.3, 1.1.1.70
   H2O + NAD + Protocatechuatealdehyde <-> 2 H+ + NADH + Homoprotocatechuate  (cytosol)
   Genes: MGYG000314960_4_14724_16154

5. p-cumic aldehyde:NAD+ oxidoreductase, EC 1.2.1.29
   H2O + NAD + Cuminaldehyde <-> 2 H+ + NADH + p-Cumate  (cytosol)
   Genes: MGYG000314960_4_14724_16154